A KEGG organism pathway
Organism: Streptococcus iniae YSFST01-82 (Prokaryotes > Bacteria > Bacilli > Streptococcus)
The steps and any description are KEGG's general ones. This genome's genes are matched to them by orthology.

Genes
rpsA (SI82_04410): 30S ribosomal protein S1 [K02945]
SI82_09710: 30S ribosomal protein S2 [K02967]
SI82_00425: 30S ribosomal protein S3 [K02982]
SI82_09980: 30S ribosomal protein S4 [K02986]
SI82_00480: 30S ribosomal protein S5 [K02988]
SI82_08650: 30S ribosomal protein S6 [K02990]
SI82_08995: 30S ribosomal protein S7 [K02992]
SI82_00465: 30S ribosomal protein S8 [K02994]
SI82_01950: 30S ribosomal protein S9 [K02996]
SI82_00390: 30S ribosomal protein S10 [K02946]
SI82_00515: 30S ribosomal protein S11 [K02948]
SI82_09000: 30S ribosomal protein S12 [K02950]
SI82_00510: 30S ribosomal protein S13 [K02952]
SI82_08905: 30S ribosomal protein S14 [K02954]
rpsN (SI82_00460): 30S ribosomal protein S14 [K02954]
SI82_01795: 30S ribosomal protein S15 [K02956]
rpsP (SI82_05640): 30S ribosomal protein S16 [K02959]
SI82_00440: 30S ribosomal protein S17 [K02961]
SI82_08640: 30S ribosomal protein S18 [K02963]
SI82_00415: 30S ribosomal protein S19 [K02965]
SI82_04675: 30S ribosomal protein S20 [K02968]
SI82_05910: 30S ribosomal protein S21 [K02970]
SI82_07045: 50S ribosomal protein L1 [K02863]
rplB (SI82_00410): 50S ribosomal protein L2 [K02886]
SI82_00395: 50S ribosomal protein L3 [K02906]
SI82_00400: 50S ribosomal protein L4 [K02926]
SI82_00455: 50S ribosomal protein L5 [K02931]
SI82_00470: 50S ribosomal protein L6 [K02933]
rplL (SI82_05425): 50S ribosomal protein L7/L12 [K02935]
SI82_09995: 50S ribosomal protein L9 [K02939]
SI82_05430: 50S ribosomal protein L10 [K02864]
SI82_07050: 50S ribosomal protein L11 [K02867]
SI82_01945: 50S ribosomal protein L13 [K02871]
SI82_00445: 50S ribosomal protein L14 [K02874]
SI82_00490: 50S ribosomal protein L15 [K02876]
SI82_00430: 50S ribosomal protein L16 [K02878]
SI82_00525: 50S ribosomal protein L17 [K02879]
SI82_00475: 50S ribosomal protein L18 [K02881]
rplS (SI82_06165): 50S ribosomal protein L19 [K02884]
SI82_05775: 50S ribosomal protein L20 [K02887]
SI82_05700: 50S ribosomal protein L21 [K02888]
SI82_00420: 50S ribosomal protein L22 [K02890]
SI82_00405: 50S ribosomal protein L23 [K02892]
SI82_00450: 50S ribosomal protein L24 [K02895]
SI82_05690: 50S ribosomal protein L27 [K02899]
SI82_02260: 50S ribosomal protein L28 [K02902]
SI82_00435: 50S ribosomal protein L29 [K02904]
SI82_00485: 50S ribosomal protein L30 [K02907]
SI82_06230: 50S ribosomal protein L31 type B [K02909]
SI82_09900: 50S ribosomal protein L32 [K02911]
SI82_09905: 50S ribosomal protein L33 [K02913]
rpmI (SI82_05780): 50S ribosomal protein L35 [K02916]
SI82_00135: 16S ribosomal RNA [K01977]
SI82_00530: 16S ribosomal RNA [K01977]
SI82_02135: 16S ribosomal RNA [K01977]
SI82_02385: 16S ribosomal RNA [K01977]
SI82_07785: 16S ribosomal RNA [K01977]
SI82_00145: 23S ribosomal RNA [K01980]
SI82_00540: 23S ribosomal RNA [K01980]
SI82_02145: 23S ribosomal RNA [K01980]
SI82_07775: 23S ribosomal RNA [K01980]
SI82_02395: 23S ribosomal RNA [K01980]
SI82_00150: 5S ribosomal RNA [K01985]
SI82_02150: 5S ribosomal RNA [K01985]
SI82_00545: 5S ribosomal RNA [K01985]
SI82_07770: 5S ribosomal RNA [K01985]
SI82_02400: 5S ribosomal RNA [K01985]

Name of this pathway: Ribosome - Streptococcus iniae YSFST01-82
KEGG pathway siz03010
Class: Genetic Information Processing > Translation
